reduced_model_S23 (LewisLabUCSD/iCHO3K): ARACHIDONIC ACID METABOLISM
Organism: an organism or community that the file does not name
13 reactions and 17 genes.

reaction | equation | compartment | EC | gene rule | PMID
GapFill-R07034 | 2 reduced glutathione + 5-hydroperoxy-6-trans-8,11,14-cis-eicosatetraenoate <-> h2o + oxidized glutathione + 5(s)-hete | cytosol | - | Gpx2 or Gpx7 or Gpx3 or Gpx6 or Gpx5 or Gpx1 or Gpx8 | -
RE3475 | o2 + 2 5(s)-hete -> 2 5,15-dihete | cytosol | - | Alox15 | -
RE3476 | NADP+ + 5(s)-hete <-> H+ + NADPH + 5-oxo-(6e,8z,11z,14z)-eicosatetraenoic acid | cytosol | - | Chcr2 or LOC100752270 or Chcr1 | -
Carbonyl Reductase (NADPH) | NADP+ + 5,12-dihydroxy-6,8,10,14-eicosatetraenoic acid <-> H+ + NADPH + 5-oxo-(6e,8z,11z,14z)-eicosatetraenoic acid | cytosol | - | LOC100771290 or Cbr3 | -
RE3526 | o2 + 2 5-oxo-(6e,8z,11z,14z)-eicosatetraenoic acid -> 2 5-oxo-12(s)-hydroxy-eicosa-6e,8z,10e,14z-tetraenoate | cytosol | - | Alox12 | -
RE3470 | NADP+ + 5,12-dihydroxy-6,8,10,14-eicosatetraenoic acid <-> H+ + NADPH + 5-oxo-12(s)-hydroxy-eicosa-6e,8z,10e,14z-tetraenoate | cytosol | - | Chcr2 or LOC100752270 or Chcr1 | -
Arachidonate:Oxygen 12-Oxidoreductase | o2 + arachidonic acid -> 12(S)-HPETE | endoplasmic reticulum | - | Alox12 | -
Glutathione Peroxidase | 12(S)-HPETE <-> (5z,9e,14z)-(8xi,11r,12s)-11,12-epoxy-8-hydroxyicosa-5,9,14-trienoate | endoplasmic reticulum | - | Gpx7 or Prdx6 or Gpx8 or Gpx4 or Gpx2 or Gpx6 or Gpx3 or Gpx5 or Gpx1 | -
Arachidonate:Oxygen 12-Oxidoreductase | o2 + arachidonic acid -> 12(S)-HPETE | peroxisome | - | Alox12 | -
Glutathione Peroxidase | 12(S)-HPETE <-> (5z,9e,14z)-(8xi,11r,12s)-11,12-epoxy-8-hydroxyicosa-5,9,14-trienoate | peroxisome | - | Gpx7 or Prdx6 or Gpx8 or Gpx4 or Gpx2 or Gpx6 or Gpx3 or Gpx5 or Gpx1 | -
RE3520 | 12(S)-HPETE <-> (5z,9e,14z)-(8xi,11r,12s)-11,12-epoxy-8-hydroxyicosa-5,9,14-trienoate | cytosol | - | Gpx4 | -
RE3520 | 12(S)-HPETE <-> (5z,9e,14z)-(8xi,11r,12s)-11,12-epoxy-8-hydroxyicosa-5,9,14-trienoate | extracellular space | - | Gpx5 or Gpx6 or Gpx7 or Gpx3 | -
Formation of 15-Keto-Prostaglandin F2A | NAD+ + prostaglandin f2alpha <-> H+ + NADH + 15-keto-prostaglandin f2a | cytosol | - | Hpgd | -